B22L (wtscott31/megasphaera-mjr8396c-gem): 2-oxoglutarate decarboxylation to succinyl-CoA
Organism: an organism or community that the file does not name
7 reactions and 2 genes.

reaction | equation | compartment | EC | gene rule | PMID
pyruvate:NAD+ 2-oxidoreductase (CoA-acetylating) | Pyruvate + NAD + CoA -> CO2 + NADH + Acetyl-CoA | cytosol | 1.8.1.4 | NZ_CP007443_1_1011 | -
glycine synthase | NAD + Glycine + Tetrahydrofolate -> CO2 + NADH + NH3 + 5-10-Methylenetetrahydrofolate | cytosol | 1.8.1.4 | NZ_CP007443_1_1011 or NZ_CP007443_1_1396 | -
Dihydrolipoamide:NAD+ oxidoreductase | NAD + Dihydrolipoamide <-> H+ + NADH + Lipoamide | cytosol | 1.8.1.4 | NZ_CP007443_1_1011 | -
2-oxoadipate dehydrogenase complex | H+ + NAD + CoA + 2-Oxoadipate -> CO2 + NADH + Glutaryl-CoA | cytosol | 1.8.1.4 | NZ_CP007443_1_1011 | -
dihydrolipoylprotein:NAD+ oxidoreductase | NAD + Dihydrolipolprotein <-> H+ + NADH + Lipoylprotein | cytosol | 1.8.1.4 | NZ_CP007443_1_1011 | -
2-Oxoglutarate dehydrogenase complex | NAD + 2-Oxoglutarate + CoA -> CO2 + NADH + Succinyl-CoA | cytosol | 1.8.1.4 | NZ_CP007443_1_1011 | -
enzyme N6-(dihydrolipoyl)lysine:NAD+ oxidoreductase | NAD + Dihydrolipoamide-E <-> H+ + NADH + Enzyme N6-(lipoyl)lysine | cytosol | 1.8.1.4 | NZ_CP007443_1_1011 | -